One subsystem of AGORA 1.03 Staphylococcus equorum subsp. equorum Mu2, a genome-scale metabolic model of Staphylococcus equorum subsp. equorum Mu2: 24 reactions and 29 genes.

- L-aspartate(1-) + ATP -> 4-Phospho-L-aspartate + ADP in the cytosol. aspartate kinase, irreversible, encoded by 1159488.5.peg.2170 or 1159488.5.peg.2301.
- L-Aspartate 4-semialdehyde + Nicotinamide adenine dinucleotide phosphate + hydrogenphosphate <-> 4-Phospho-L-aspartate + proton + Nicotinamide adenine dinucleotide phosphate - reduced in the cytosol. aspartate-semialdehyde dehydrogenase (EC 1.2.1.11), encoded by 1159488.5.peg.2302.
- Choline + Nicotinamide adenine dinucleotide -> betaine aldehyde + proton + Nicotinamide adenine dinucleotide - reduced in the cytosol. choline dehydrogenase (EC 1.1.1, 1.1.1.1), encoded by g.24945.CDS.829 or (g.24945.CDS.151 or g.24945.CDS.1460).
- betaine aldehyde + Water + Nicotinamide adenine dinucleotide -> glycine betaine + 2 proton + Nicotinamide adenine dinucleotide - reduced in the cytosol. betaine-aldehyde dehydrogenase (EC 1.2.1.8), encoded by g.24945.CDS.468.
- betaine aldehyde + Water + Nicotinamide adenine dinucleotide phosphate -> glycine betaine + 2 proton + Nicotinamide adenine dinucleotide phosphate - reduced in the cytosol. betaine-aldehyde dehydrogenase (EC 1.2.1.8), encoded by g.24945.CDS.468.
- proton + 3-hydroxypyruvate + Nicotinamide adenine dinucleotide - reduced <-> D-glycerate + Nicotinamide adenine dinucleotide in the cytosol. glycerate dehydrogenase, encoded by (g.24945.CDS.1409 or g.24945.CDS.595) or (g.24945.CDS.595 or g.24945.CDS.1409) or (g.24945.CDS.1409 or g.24945.CDS.595).
- proton + 3-hydroxypyruvate + Nicotinamide adenine dinucleotide phosphate - reduced <-> D-glycerate + Nicotinamide adenine dinucleotide phosphate in the cytosol. Glycerate dehydrogenase (NADP), encoded by (g.24945.CDS.595 or g.24945.CDS.1409) or (g.24945.CDS.1409 or g.24945.CDS.595).
- L-homoserine + Nicotinamide adenine dinucleotide <-> L-Aspartate 4-semialdehyde + proton + Nicotinamide adenine dinucleotide - reduced in the cytosol. homoserine dehydrogenase (NADH), encoded by 1159488.5.peg.2171.
- L-homoserine + Nicotinamide adenine dinucleotide phosphate <-> L-Aspartate 4-semialdehyde + proton + Nicotinamide adenine dinucleotide phosphate - reduced in the cytosol. homoserine dehydrogenase (NADPH) (EC 1.1.1.3), encoded by 1159488.5.peg.2171.
- ATP + L-homoserine -> ADP + proton + O-phosphonato-L-homoserine(2-) in the cytosol. homoserine kinase (EC 2.7.1.39), encoded by 1159488.5.peg.2173.
- Water + O-phosphonato-L-homoserine(2-) -> hydrogenphosphate + L-threonine in the cytosol. Threonine Synthase (EC 4.2.3.1), encoded by 1159488.5.peg.2172.
- Nicotinamide adenine dinucleotide + L-threonine -> L-2-amino-3-oxobutanoic acid + proton + Nicotinamide adenine dinucleotide - reduced in the cytosol. L-threonine dehydrogenase (EC 1.1.1.103), encoded by 1159488.5.peg.1054.
- Acetyl-CoA + Glycine <-> L-2-amino-3-oxobutanoic acid + Coenzyme A in the cytosol. glycine C-acetyltransferase (EC 2.3.1.29, 2.3.1.37), encoded by 1159488.5.peg.34.
- L-threonine -> 2-Oxobutanoate + Ammonium in the cytosol. L-Threonine Deaminase (EC 4.3.1.19), encoded by 1159488.5.peg.168.
- 3-Phospho-D-glycerate + Nicotinamide adenine dinucleotide <-> 3-phosphonatooxypyruvate(3-) + proton + Nicotinamide adenine dinucleotide - reduced in the cytosol. 3-Phospho-D-glycerateNAD+ 2-oxidoreductase, encoded by 1159488.5.peg.2277 or 1159488.5.peg.2632 or 1159488.5.peg.2738.
- 3-phosphonatooxypyruvate(3-) + L-glutamate(1-) -> 2-Oxoglutarate + O-Phospho-L-serine in the cytosol. Phosphoserine Transaminase (EC 2.6.1.52), encoded by 1159488.5.peg.2631.
- Water + O-Phospho-L-serine -> hydrogenphosphate + L-serine in the cytosol. Phosphoserine Phosphatase (L-Serine) (EC 3.1.3.3), encoded by 1159488.5.peg.2633.
- Hydrogen sulfide + L-serine -> L-cysteine + Water in the cytosol. L-Serine hydro-lyase (adding homocysteine), encoded by g.24945.CDS.342.
- L-serine + 5,6,7,8-Tetrahydrofolate <-> Glycine + Water + 5,10-Methylenetetrahydrofolate in the cytosol. Glycine Hydroxymethyltransferase, Reversible (EC 2.1.2.1), encoded by 1159488.5.peg.214.
- Glycine + proton + Succinyl-CoA -> 5-Amino-4-oxopentanoate + carbon dioxide + Coenzyme A in the cytosol. 5-aminolevulinate synthase, encoded by g.24945.CDS.1078.
- Glycine + proton + Lipoylprotein -> S-Aminomethyldihydrolipoylprotein + carbon dioxide in the cytosol. glycine-cleavage complex (EC 1.4.4.2), encoded by g.24945.CDS.2022 or g.24945.CDS.2395.
- S-Aminomethyldihydrolipoylprotein + 5,6,7,8-Tetrahydrofolate -> Dihydrolipolprotein + 5,10-Methylenetetrahydrofolate + Ammonium in the cytosol. glycine cleavage complex (EC 2.1.2.10), encoded by (g.24945.CDS.1896 and g.24945.CDS.2526) or g.24945.CDS.942.
- Dihydrolipolprotein + Nicotinamide adenine dinucleotide -> proton + Lipoylprotein + Nicotinamide adenine dinucleotide - reduced in the cytosol. glycine-cleavage complex (EC 1.8.1.4), encoded by (unknown gene and g.24945.CDS.1896) or (g.24945.CDS.1896 and g.24945.CDS.2022 and g.24945.CDS.2395).
- D-serine -> Ammonium + pyruvate in the cytosol. d_Serine deaminase (EC 4.3.1.18), encoded by g.24945.CDS.444.

Subsystem: Glycine, serine, alanine, and threonine metabolism